Carotenoid biosynthesis in Micrococcus luteus (strain ATCC 4698 / DSM 20030 / JCM 1464 / NBRC 3333 / NCIMB 9278 / NCTC 2665 / VKM Ac-2230)
Subsystem of Path2Models BMID000000140451, a genome-scale metabolic model of Micrococcus luteus (strain ATCC 4698 / DSM 20030 / JCM 1464 / NBRC 3333 / NCIMB 9278 / NCTC 2665 / VKM Ac-2230). It holds 5 reactions and 2 genes.
The model assigns no subsystems; reactions are grouped by the KEGG pathway of their KEGG reaction, so a group may be only a fragment of its pathway. Arrows are two-way because the pipeline did not curate directions.

- 2 Farnesyl diphosphate ⇌ diphosphate(3-) + presqualene diphosphate in the intracellular. farnesyl-diphosphate:farnesyl-diphosphate farnesyltransferase (EC 2.5.1.-, 2.5.1.103, 2.5.1.21, 2.5.1.96), encoded by MetaCyc_GHH6_2120_MONOMER.
- diphosphate(3-) + all-trans-phytoene ⇌ (1R,2R,3R)-prephytoene diphosphate in the intracellular. prephytoene diphosphate:geranylgeranyl-diphosphate geranylgeranyltransferase (EC 2.5.1.32, 2.5.1.99), encoded by MetaCyc_GHH6_2120_MONOMER.
- diphosphate(3-) + 15-cis-phytoene ⇌ (1R,2R,3R)-prephytoene diphosphate in the intracellular. prephytoene diphosphate:geranylgeranyl-diphosphate geranylgeranyltransferase (EC 2.5.1.32), encoded by MetaCyc_GHH6_2120_MONOMER.
- 2 Geranylgeranyl diphosphate ⇌ diphosphate(3-) + (1R,2R,3R)-prephytoene diphosphate in the intracellular. Geranylgeranyl-diphosphate:geranylgeranyl-diphosphate geranylgeranyltransferase (EC 2.5.1.32, 2.5.1.99), no gene assigned.
- 15-cis-phytoene + an oxidized electron acceptor ⇌ all-trans-phytofluene + AH2 in the intracellular. 15-cis-phytoene:acceptor oxidoreductase (EC 1.3.99.-, 1.3.99.28, 1.3.99.29, 1.3.99.30, 1.3.99.31), encoded by MetaCyc_GHH6_2119_MONOMER.

Genes: MetaCyc_GHH6_2120_MONOMER, MetaCyc_GHH6_2119_MONOMER